One subsystem of bin90.mdl (vicru93/Community-scale-metabolic-modelling-in-AD), a genome-scale metabolic model of an organism or community that the file does not name: 4 reactions and 2 genes.
The model file names no subsystems; reactions are grouped by the subsystem or pathway that their identifiers have in BiGG, VMH, KEGG or MetaCyc, so a group may be only a fragment of its pathway.

1. ammonia:NAD+ oxidoreductase, EC 1.7.99.1, 1.7.1.10
   H2O + NAD + NH3 <-> NADH + 2 H+ + Hydroxylamine  (cytosol)
   Genes: bin90.fa_assembly.RAST.CDS.579_mRNA and bin90.fa_assembly.RAST.CDS.579

2. carbamate hydro-lyase, EC 4.2.1.104, 3.5.1.110
   2 H+ + Carbamate -> CO2 + NH3  (cytosol)

3. carbonate hydro-lyase (carbon-dioxide-forming), EC 4.2.1.1
   H2O + CO2 -> H+ + H2CO3  (cytosol)

4. nitrite Reductase (Ubiquinole-8, periplasm)
   2 H+ + Nitrite + 3 Ubiquinol-8 -> 2 H2O + NH3 + 3 Ubiquinone-8  (cytosol)

Subsystem: Nitrogen metabolism